Cardiolipin Biosynthesis CL(i-12:0/i-15:0/i-16:0/21:0) (SMP0433800)

Organism: Homo sapiens
Category: Metabolite Pathway / Metabolic

Description
Cardiolipin (CL) is an important component of the inner mitochondrial membrane where it constitutes about 20% of the total lipid composition. It is essential for the optimal function of numerous enzymes that are involved in mitochondrial energy metabolism (Wikipedia). Cardiolipin biosynthesis occurs mainly in the mitochondria, but there also exists an alternative synthesis route for CDP-diacylglycerol that takes place in the endoplasmic reticulum. This second route may supplement this pathway. All membrane-localized enzymes are coloured dark green in the image. First, dihydroxyacetone phosphate (or glycerone phosphate) from glycolysis is used by the cytosolic enzyme glycerol-3-phosphate dehydrogenase [NAD(+)] to synthesize sn-glycerol 3-phosphate. Second, the mitochondrial outer membrane enzyme glycerol-3-phosphate acyltransferase esterifies an acyl-group to the sn-1 position of sn-glycerol 3-phosphate to form 1-acyl-sn-glycerol 3-phosphate (lysophosphatidic acid or LPA). Third, the enzyme 1-acyl-sn-glycerol-3-phosphate acyltransferase converts LPA into phosphatidic acid (PA or 1,2-diacyl-sn-glycerol 3-phosphate) by esterifying an acyl-group to the sn-2 position of the glycerol backbone. PA is then transferred to the inner mitochondrial membrane to continue cardiolipin synthesis. Fourth, magnesium-dependent phosphatidate cytidylyltransferase catalyzes the conversion of PA into CDP-diacylglycerol. Fifth, CDP-diacylglycerol--glycerol-3-phosphate 3-phosphatidyltransferase synthesizes phosphatidylglycerophosphate (PGP). Sixth, phosphatidylglycerophosphatase and protein-tyrosine phosphatase dephosphorylates PGP to form phosphatidylglycerol (PG). Last, cardiolipin synthase catalyzes the synthesis of cardiolipin by transferring a phosphatidyl group from a second CDP-diacylglycerol to PG. It requires a divalent metal cation cofactor.

Reactions among these elements
1. Dihydroxyacetone phosphate + NADH => Glycerol 3-phosphate + NAD; enzyme: Glycerol-3-phosphate dehydrogenase [NAD(+)], cytoplasmic (GPD1)
2. Isododecanoyl-CoA + Glycerol 3-phosphate => Coenzyme A + LysoPA(i-12:0/0:0); enzyme: Glycerol-3-phosphate acyltransferase (GPAM)
3. LysoPA(i-12:0/0:0) + Isopentadecanoyl-CoA => PA(i-12:0/i-15:0) + Coenzyme A; enzyme: 1-Acyl-sn-glycerol-3-phosphate acyltransferase epsilon (AGPAT5)
4. Cytidine triphosphate + PA(i-12:0/i-15:0) => Pyrophosphate + CDP-DG(i-12:0/i-15:0); enzyme: Phosphatidate cytidylyltransferase 2 (CDS2)
5. CDP-DG(i-12:0/i-15:0) + Glycerol 3-phosphate => PGP(i-12:0/i-15:0) + Cytidine monophosphate; enzyme: CDP-diacylglycerol--glycerol-3-phosphate 3-phosphatidyltransferase, mitochondrial (PGS1)

Proteins
Glycerol-3-phosphate dehydrogenase [NAD(+)], cytoplasmic (GPD1, P21695); 1-Acyl-sn-glycerol-3-phosphate acyltransferase epsilon (AGPAT5, Q9NUQ2); Phosphatidate cytidylyltransferase 2 (CDS2, O95674); CDP-diacylglycerol--glycerol-3-phosphate 3-phosphatidyltransferase, mitochondrial (PGS1, Q32NB8); Phosphatidylglycerophosphatase and protein-tyrosine phosphatase 1 (PTPMT1, Q8WUK0); Cardiolipin synthase (CRLS1, Q9UJA2); Glycerol-3-phosphate acyltransferase

Genes in the diagram
GPAM

Metabolites
CDP-DG(i-12:0/i-15:0); Coenzyme A; Cytidine monophosphate; Cytidine triphosphate; Dihydroxyacetone phosphate; Glycerol 3-phosphate; Hydrogen Ion; Isododecanoyl-CoA; Isopentadecanoyl-CoA; LysoPA(i-12:0/0:0); NAD; NADH; PA(i-12:0/i-15:0); PG(16:0/16:0); PGP(i-12:0/i-15:0); Phosphate; Pyrophosphate; Water

References
PMID 16678169, PMID 21173190, PMID 22409430, PMID 18238778, PMID 24549054, PMID 7772607, PMID 14702039, PMID 17974005